A KEGG organism pathway
Organism: Amycolatopsis sp. DSM 110486 (Prokaryotes > Bacteria > Actinomycetota > Amycolatopsis)
The steps and any description are KEGG's general ones. This genome's genes are matched to them by orthology.
Only part of this genome's gene assignments is listed here.

Genes
- rpoZ (K1T34_31995): DNA-directed RNA polymerase subunit omega [K03060; EC 2.7.7.6]

This pathway is RNA polymerase - Amycolatopsis sp. DSM 110486.
KEGG pathway amyd03020
Class: Genetic Information Processing > Transcription
